Reactions with no subsystem in Enterococcus faecalis B2255
Subsystem of AGORA2 Enterococcus faecalis B2255, a genome-scale metabolic model of Enterococcus faecalis B2255, version 2.01. It holds 11 reactions and 10 genes.

1. ATP synthase (four protons for one ATP), EC 3.6.3.14
   ADP [cytosol] + 4 proton [extracellular space] + hydrogenphosphate [cytosol] -> ATP [cytosol] + Water [cytosol] + 3 proton [cytosol]
   Genes: unknown gene and S9S_RS16700 and S9S_RS16705 and unknown genes and S9S_RS16690 and S9S_RS16695 and unknown gene and S9S_RS16710

2. cytochrome oxidase bd (ubiquinol-8: 2 protons), EC 1.10.3.14
   2 proton [cytosol] + 0.5 O2 [cytosol] + Ubiquinol-8 [cytosol] -> Water [cytosol] + 2 proton [extracellular space] + Ubiquinone-8 [cytosol]
   Genes: 1157355.3.1969.peg or 1157355.3.1970_17.peg

3. frdo, EC 1.18.1.2
   Reduced ferredoxin + Nicotinamide adenine dinucleotide phosphate -> Oxidized ferredoxin + proton + Nicotinamide adenine dinucleotide phosphate - reduced  (cytosol)

4. hydrogenase (ubiquinone-8: 2 protons), EC 1.12.99.6
   Hydrogen [cytosol] + 2 proton [cytosol] + Ubiquinone-8 [cytosol] -> 2 proton [extracellular space] + Ubiquinol-8 [cytosol]
   Genes: S9S_RS14485 and unknown genes

5. NADH dehydrogenase (ubiquinone-8 ), EC 1.6.5.3
   proton + Nicotinamide adenine dinucleotide - reduced + Ubiquinone-8 -> Nicotinamide adenine dinucleotide + Ubiquinol-8  (cytosol)
   Genes: S9S_RS14455 or S9S_RS06500

6. cytochrome oxidase bd (menaquinol-8: 2 protons), EC 1.10.3.12
   2 proton [cytosol] + Menaquinol 8 [cytosol] + 0.5 O2 [cytosol] -> Water [cytosol] + 2 proton [extracellular space] + Menaquinone 8 [cytosol]
   Genes: 1157355.3.1969.peg or 1157355.3.1970_17.peg

7. NADH dehydrogenase (menaquinone-8 & 0 protons), EC 1.6.5.3
   proton + Menaquinone 8 + Nicotinamide adenine dinucleotide - reduced -> Menaquinol 8 + Nicotinamide adenine dinucleotide  (cytosol)
   Genes: S9S_RS14455 or S9S_RS06500

8. Trimethylamine N-oxide reductase (menaquinol 8), EC 1.6.6.9
   proton + Menaquinol 8 + Trimethylamine N-oxide -> Water + Menaquinone 8 + trimethylamine  (cytosol)

9. bio1
   0.0079397 10-Formyltetrahydrofolate + 0.0079397 2-Demethylmenaquinone 8 + 0.0079397 5-Methyltetrahydrofolate + 0.0079397 acyl carrier protein + 0.0018061 Peptidoglycan polymer (n subunits) + 0.0079397 Adenosylcobalamin + 0.0018061 Anteisoheptadecanoyllipoteichoic acid (n=24), linked, unsubstituted + 0.0018061 Anteisoheptadecanoyllipoteichoic acid (n=24), linked, N-acetyl-D-glucosamine + 0.0018061 Anteisoheptadecanoyllipoteichoic acid (n=24), linked, D-alanine substituted + 0.0018061 Anteisoheptadecanoyllipoteichoic acid (n=24), linked, glucose substituted + 0.26756 L-alanine + 0.0079397 S-Adenosyl-L-methionine + 0.1934 L-arginine + 0.14833 L-asparagine + 0.14833 L-aspartate + 41.2914 ATP + 0.0079397 calcium(2+) + 0.0079397 Chloride + 0.0085871 cardiolipin (tetraoctadecanoyl, n-C18:0) + 0.0085871 cardiolipin (14-methyl-hexadecanoyl, anteiso-C17) + 0.0085871 cardiolipin (15-methyl-hexadecanoyl, iso-C17) + 0.0079397 Coenzyme A + 0.0079397 Co2+ + 0.026124 CTP + 0.0079397 Cu2+ + 0.056954 L-cysteine + 0.016798 dATP + 0.010079 dCTP + 0.010079 dGTP + DNA replication + 0.016798 dTTP + 0.0079397 Flavin adenine dinucleotide oxidized + 0.0079397 Fe2+ + 0.0079397 Fe3+ + 0.261 L-glutamine + 0.261 L-glutamate + 0.40933 Glycine + 0.0018061 glycerol teichoic acid (n=45), linked, unsubstituted + 0.0018061 glycerol teichoic acid (n=45), linked, D-ala substituted + 0.0018061 glycerol teichoic acid (n=45), linked, glucose substituted + 0.0079397 Reduced glutathione + 0.042403 GTP + 41.257 proton + 0.081948 L-histidine + 0.0018061 Isoheptadecanoyllipoteichoic acid (n=24), linked, unsubstituted + 0.0018061 Isoheptadecanoyllipoteichoic acid (n=24), linked, N-acetyl-D-glucosamine + 0.0018061 Isoheptadecanoyllipoteichoic acid (n=24), linked, D-alanine substituted + 0.0018061 Isoheptadecanoyllipoteichoic acid (n=24), linked, glucose substituted + 0.27043 L-isoleucine + 0.0079397 potassium + 0.34746 L-leucine + 0.3237 L-lysine + 0.1135 L-methionine + 0.0079397 magnesium + 0.0079397 Mn2+ + 0.0079397 Menaquinone 8 + 0.0079397 Nicotinamide adenine dinucleotide + 0.0079397 Nicotinamide adenine dinucleotide phosphate + 0.0085871 phosphatidylethanolamine (dioctadecanoyl, n-C18:0) + 0.0085871 Phosphatidylethanolamine (14-methyl-hexadecanoyl, anteiso-C17) + 0.0085871 Phosphatidylethanolamine (15-methyl-hexadecanoyl, iso-C17) + 0.0085871 Phosphatidylglycerol (dioctadecanoyl, n-C18:0) + 0.0085871 Phosphatidylglycerol (14-methyl-hexadecanoyl, anteiso-C17) + 0.0085871 Phosphatidylglycerol (15-methyl-hexadecanoyl, iso-C17) + 0.17619 L-phenylalanine + 0.0079397 Protoheme + 0.16103 L-proline + Protein biosynthesis + 0.0079397 Putrescine + 0.0079397 Pyridoxal 5-phosphate + 0.0079397 Ubiquinone-8 + 0.0079397 Riboflavin + RNA transcription + 0.21675 L-serine + 0.0079397 Siroheme + 0.0079397 sulfate + 0.0079397 Spermidine + 0.0018061 Stearoyllipoteichoic acid (n=24), linked, unsubstituted + 0.0018061 Stearoyllipoteichoic acid (n=24), linked, N-acetyl-D-glucosamine + 0.0018061 Stearoyllipoteichoic acid (n=24), linked, D-alanine substituted + 0.0018061 Stearoyllipoteichoic acid (n=24), linked, glucose substituted + 0.0018061 minor teichoic acid (acetylgalactosamine glucose phosphate, n=30) + 0.0079397 5,6,7,8-Tetrahydrofolate + 0.0079397 Thiamine diphosphate + 0.18684 L-threonine + 0.054496 L-tryptophan + 0.11104 L-tyrosine + 0.0018061 Undecaprenyl diphosphate + 0.028225 UTP + 0.30772 L-valine + 0.0079397 Zinc -> 0.0072242 Peptidoglycan polymer (n-1 subunits) + 41.257 ADP + 0.0079397 apoprotein + Produced biomass + 0.0079397 Cobinamide + 0.0079397 5,6-Dimethylbenzimidazole + 45.354 Water + 41.2491 hydrogenphosphate + 0.1849 Diphosphate  (cytosol)

10. NADH dehydrogenase (demethylmenaquinone-8 & 0 protons), EC 1.6.5.3
   2-Demethylmenaquinone 8 + proton + Nicotinamide adenine dinucleotide - reduced -> 2-Demethylmenaquinol 8 + Nicotinamide adenine dinucleotide  (cytosol)
   Genes: S9S_RS14455 or S9S_RS06500

11. Trimethylamine N-oxide reductase (demethylmenaquinol 8), EC 1.6.6.9
   2-Demethylmenaquinol 8 + proton + Trimethylamine N-oxide -> 2-Demethylmenaquinone 8 + Water + trimethylamine  (cytosol)

Genes: S9S_RS16700, S9S_RS16705, S9S_RS16690, S9S_RS16695, S9S_RS16710, 1157355.3.1969.peg, 1157355.3.1970_17.peg, S9S_RS14485, S9S_RS14455, S9S_RS06500